AGORA2 Acinetobacter baumannii AC12: Tetrahydrobiopterin metabolism
Organism: Acinetobacter baumannii AC12
3 reactions and 3 genes.

1. 6, 7-Dihydropteridine Reductase (DHPR), EC 1.5.1.34
   6,7-dihydrobiopterin + H+ + NADH -> NAD+ + 5,6,7,8-tetrahydrobiopterin  (cytosol)
   Genes: Acinetobacter_baumannii_AC12__.RAST.CDS.410 or Acinetobacter_baumannii_AC12__.RAST.CDS.3299

2. GTP Cyclohydrolase I (GTPCI), EC 3.5.4.16
   GTP + H2O -> 7,8-dihydroneopterin 3-triphosphate(4-) + Formate + H+  (cytosol)
   Genes: 1198108.3.3133_1.peg

3. NADPH:6, 7-Dihydropteridine Oxidoreductase Ec:1.5.1.34 (r0398)
   6,7-dihydrobiopterin + H+ + NADPH -> NADP+ + 5,6,7,8-tetrahydrobiopterin  (cytosol)
   Genes: Acinetobacter_baumannii_AC12__.RAST.CDS.410 or Acinetobacter_baumannii_AC12__.RAST.CDS.3299

Genes: Acinetobacter_baumannii_AC12__.RAST.CDS.410, Acinetobacter_baumannii_AC12__.RAST.CDS.3299, 1198108.3.3133_1.peg